Eggerthella lenta DSM 2243 (maitevs/proyecto_redes): Cell wall biosynthesis
Organism: Eggerthella lenta DSM 2243
19 reactions and 9 genes.
The model file names no subsystems; reactions are grouped by the subsystem or pathway that their identifiers have in BiGG, VMH, KEGG or MetaCyc, so a group may be only a fragment of its pathway.

1. Peptidoglycan subunit synthesis
   H+ + Peptidoglycan polymer (n-1 subunits) + Undecaprenyl-diphospho-N-acetylmuramoyl-(N-acetylglucosamine)-L-ala-D-glu-meso-2,6-diaminopimeloyl-D-ala-D-ala => CO2 + Peptidoglycan polymer (n subunits) + Undecaprenyl diphosphate  (cytosol)
   Genes: g.1738.peg.1380 or g.1738.peg.2601 or g.1738.peg.987

2. Minor teichoic acid synthesis (n=30)
   H2O + 30 UDP-N-acetyl-D-galactosamine(2-) + 30 UDPglucose <=> Minor teichoic acid (acetylgalactosamine glucose phosphate, n=30) + 30 UDP + 30 UMP  (cytosol)

3. Hexadecanoyl(palmitoyl)-glycerol-3-phosphate O-acyltransferase
   Glycerol 3-phosphate + Fa6coa,Iso-C16:0 CoA Isohexadecanoyl-CoA <=> 1-hexadecanoyl-sn-glycerol 3-phosphate + CoA  (cytosol)
   Genes: g.1738.peg.1531 and g.1738.peg.1806

4. Tetradecanoyl-CoA(myristoyl)-glycerol-3-phosphate O-acyltransferase
   Glycerol 3-phosphate + Tetradecanoyl-CoA (n-C14:0CoA) <=> 1-tetradecanoyl-sn-glycerol 3-phosphate + CoA  (cytosol)
   Genes: g.1738.peg.1531 and g.1738.peg.1806

5. CDP-glycerol polyglycerophosphate glycerophosphotransferase
   N-Acetyl-beta-D-mannosaminyl-1,4-N-acetyl-D- glucosaminyldiphosphoundecaprenol + 45 CDP-glycerol <=> 45 CMP + 45 H+ + Prenol-45n teichoic acid  (cytosol)

6. Polyglycerol-phosphate alpha-glucosyltransferase
   Prenol-45n teichoic acid + 45 UDPglucose <=> 45 H+ + Prenol-45n teichoic acid-glucose substituted + 45 UDP  (cytosol)

7. Teichoic acid glucose substituted export
   Peptidoglycan polymer (n-1 subunits) + Prenol-45n teichoic acid-glucose substituted <=> Glycerol teichoic acid (n=45), linked, glucose substituted + Undecaprenyl phosphate  (cytosol)

8. Teichoic acid D-alanine substituted export
   Peptidoglycan polymer (n-1 subunits) + Prenol-45n teichoic acid-alanine substituted <=> Glycerol teichoic acid (n=45), linked,-D-ala substituted + Undecaprenyl phosphate  (cytosol)

9. Teichoic acid unsubstituted export
   Peptidoglycan polymer (n-1 subunits) + Prenol-45n teichoic acid <=> Glycerol teichoic acid (n=45), linked, unsubstituted + Undecaprenyl phosphate  (cytosol)

10. D-alanine-polyphosphoribitol ligase
   45 D-alanine + 45 ATP-energy + Prenol-45n teichoic acid => 45 AMP + 45 H2O + 45 Diphosphate + Prenol-45n teichoic acid-alanine substituted  (cytosol)
   Genes: g.1738.peg.2732 and g.1738.peg.2884 and g.1738.peg.2858 and g.1738.peg.2509

11. Stearoyl-lipoteichoic acid synthesis n=24 unlinked D-alanine substituted
   24 D-alanine + 24 ATP-energy + Stearoyllipoteichoic acid (n=24), linked, unsubstituted => 24 AMP + 24 H2O + 24 Diphosphate + Stearoyllipoteichoic acid (n=24), linked,-D-alanine substituted  (cytosol)
   Genes: g.1738.peg.2732

12. Anteisoheptadecanoyl-lipoteichoic acid synthesis n=24 unlinked D-alanine substituted
   Anteisoheptadecanoyllipoteichoic acid (n=24), linked, unsubstituted + 24 D-alanine + 24 ATP-energy => Anteisoheptadecanoyllipoteichoic acid (n=24), linked,-D-alanine substituted + 24 AMP + 24 H2O + 24 Diphosphate  (cytosol)
   Genes: g.1738.peg.2732

13. Isoheptadecanoyl-lipoteichoic acid synthesis n=24 unlinked D-alanine substituted
   24 D-alanine + 24 ATP-energy + Isoheptadecanoyllipoteichoic acid (n=24), linked, unsubstituted => 24 AMP + 24 H2O + Isoheptadecanoyllipoteichoic acid (n=24), linked,-D-alanine substituted + 24 Diphosphate  (cytosol)
   Genes: g.1738.peg.2732

14. Myristoyl-lipoteichoic acid synthesis n=24 unlinked D-alanine substituted
   24 D-alanine + 24 ATP-energy + Myristoyllipoteichoic acid (n=24), linked, unsubstituted => 24 AMP + 24 H2O + Myristoyllipoteichoic acid (n=24), linked,-D-alanine substituted + 24 Diphosphate  (cytosol)
   Genes: g.1738.peg.2732

15. Palmitoyl-lipoteichoic acid synthesis n=24 unlinked D-alanine substituted
   24 D-alanine + 24 ATP-energy + Palmitoyllipoteichoic acid (n=24), linked, unsubstituted => 24 AMP + 24 H2O + Palmitoyllipoteichoic acid (n=24), linked,-D-alanine substituted + 24 Diphosphate  (cytosol)
   Genes: g.1738.peg.2732

16. Anteisopentadecanoyl-lipoteichoic acid synthesis n=24 unlinked D-alanine substituted
   Anteisopentadecanoyllipoteichoic acid (n=24), linked, unsubstituted + 24 D-alanine + 24 ATP-energy => Anteisopentadecanoyllipoteichoic acid (n=24), linked,-D-alanine substituted + 24 AMP + 24 H2O + 24 Diphosphate  (cytosol)
   Genes: g.1738.peg.2732

17. Isotetradecanoyl-lipoteichoic acid synthesis n=24 unlinked D-alanine substituted
   24 D-alanine + 24 ATP-energy + Isotetradecanoyllipoteichoic acid (n=24), linked, unsubstituted => 24 AMP + 24 H2O + Isotetradecanoyllipoteichoic acid (n=24), linked,-D-alanine substituted + 24 Diphosphate  (cytosol)
   Genes: g.1738.peg.2732

18. Isopentadecanoyl-lipoteichoic acid synthesis n=24 unlinked D-alanine substituted
   24 D-alanine + 24 ATP-energy + Isopentadecanoyllipoteichoic acid (n=24), linked, unsubstituted => 24 AMP + 24 H2O + Isopentadecanoyllipoteichoic acid (n=24), linked,-D-alanine substituted + 24 Diphosphate  (cytosol)
   Genes: g.1738.peg.2732

19. Isohexadecanoyl-lipoteichoic acid synthesis n=24 unlinked D-alanine substituted
   24 D-alanine + 24 ATP-energy + Isohexadecanoyllipoteichoic acid (n=24), linked, unsubstituted => 24 AMP + 24 H2O + Isohexadecanoyllipoteichoic acid (n=24), linked,-D-alanine substituted + 24 Diphosphate  (cytosol)
   Genes: g.1738.peg.2732

Genes: g.1738.peg.1380, g.1738.peg.2601, g.1738.peg.987, g.1738.peg.1531, g.1738.peg.1806, g.1738.peg.2732, g.1738.peg.2884, g.1738.peg.2858, g.1738.peg.2509